Cyanoamino acid metabolism - Mycobacterium tuberculosis CDC1551
KEGG pathway mtc00460
Organism: Mycobacterium tuberculosis CDC1551 (Prokaryotes > Bacteria > Actinomycetota > Mycobacterium)
Derived from the reference map by orthology, which does not show that the pathway is active here.
Class: Metabolism > Metabolism of other amino acids

Reactions:
L-Asparagine => L-Aspartate. L-Asparagine + H2O <=> L-Aspartate + Ammonia (R00485, EC 3.5.1.1). Catalysed by L-asparaginase: ansA (MT1590).
3-Cyano-L-alanine => gamma-Glutamyl-beta-cyanoalanine. 3-Cyano-L-alanine + L-Glutamate <=> gamma-Glutamyl-beta-cyanoalanine + H2O (R03970, EC 2.3.2.2). Catalysed by gamma-glutamyltranspeptidase / glutathione hydrolase: ggt-1 (MT0797), ggt-2 (MT2464).
3-Aminopropiononitrile => gamma-Glutamyl-beta-aminopropiononitrile. 3-Aminopropiononitrile + L-Glutamate <=> gamma-Glutamyl-beta-aminopropiononitrile + H2O (R03971, EC 2.3.2.2). Catalysed by gamma-glutamyltranspeptidase / glutathione hydrolase: ggt-1, ggt-2.
Dhurrin => (S)-4-Hydroxymandelonitrile. Dhurrin + H2O <=> (S)-4-Hydroxymandelonitrile + beta-D-Glucose (R10035, EC 3.2.1.21). Catalysed by beta-glucosidase: MT0195.
Glycine <=> L-Serine. 5,10-Methylenetetrahydrofolate + Glycine + H2O <=> Tetrahydrofolate + L-Serine (R00945, EC 2.1.2.1). Catalysed by glycine hydroxymethyltransferase: glyA-1 (MT0076), glyA-2 (MT1125).
Prunasin => Mandelonitrile. Prunasin + H2O <=> Mandelonitrile + D-Glucose (R02558, EC 3.2.1.21). Catalysed by beta-glucosidase: MT0195.
Amygdalin => Prunasin. Prunasin + D-Glucose <=> Amygdalin + H2O (R02985, EC 3.2.1.21). Catalysed by beta-glucosidase: MT0195.
Lotaustralin => (2R)-2-Hydroxy-2-methylbutanenitrile. Lotaustralin + H2O <=> (2R)-2-Hydroxy-2-methylbutanenitrile + beta-D-Glucose (R10039, EC 3.2.1.21). Catalysed by beta-glucosidase: MT0195.
Linamarin => Acetone cyanohydrin. Linamarin + H2O <=> Acetone cyanohydrin + beta-D-Glucose (R10040, EC 3.2.1.21). Catalysed by beta-glucosidase: MT0195.
